AGORA2 Staphylococcus aureus subsp aureus RN4220: Nucleotide interconversion
Organism: Staphylococcus aureus subsp aureus RN4220
67 reactions and 30 genes.

1. 2,3-Cyclic UMP 3-nucleotidohydrolase (23PDE2), EC 3.1.4.16
   2,3-cyclic UMP(1-) + Water → 3-UMP(2-) + proton  (cytosol)
   Genes: GG5_RS0106965 or GG5_RS0103755

2. 2,3-Cyclic CMP 3-nucleotidohydrolase (23PDE4), EC 3.1.4.16
   2,3-Cyclic CMP + Water → 3-cmp + proton  (cytosol)
   Genes: GG5_RS0103755 or GG5_RS0106965

3. 2,3-Cyclic AMP 3-nucleotidohydrolase (23PDE7), EC 3.1.4.16
   2,3-Cyclic AMP + Water → 3-AMP(2-) + proton  (cytosol)
   Genes: GG5_RS0106965 or GG5_RS0103755

4. 2,3-Cyclic GMP 3-nucleotidohydrolase (23PDE9), EC 3.1.4.16
   2,3-Cyclic GMP + Water → 3-GMP + proton  (cytosol)
   Genes: GG5_RS0103755 or GG5_RS0106965

5. Adenylate Kinase (ADK1), EC 2.7.4.3
   AMP + ATP ⇌ 2 ADP  (cytosol)
   Genes: 561307.5.1582_17.peg

6. adenylate kinase (Inorganic triphosphate) (ADK2), EC 2.7.4.3
   AMP + triphosphate(5-) ⇌ ADP + Diphosphate  (cytosol)
   Genes: GG5_RS0108895

7. Adentylate Kinase (GTP) (ADK3), EC 2.7.4.10, 2.7.4.4
   AMP + GTP ⇌ ADP + GDP  (cytosol)
   Genes: 561307.5.1582_17.peg

8. Adenylate Cyclase (ADNCYC), EC 4.6.1.1
   ATP → 3,5-cyclic AMP(1-) + Diphosphate  (cytosol)
   Genes: GG5_RS0107720 or GG5_RS0107720

9. ADPribose Diphosphatase (ADPRDP), EC 3.6.1.13
   ADPribose + Water → AMP + 2 proton + alpha-D-Ribose 5-phosphate  (cytosol)
   Genes: GG5_RS0106540

10. 3, 5-Bisphosphate Nucleotidase (BPNT), EC 3.1.3.7, 3.1.3.97
   Water + adenosine 3,5-bismonophosphate(4-) → AMP + hydrogenphosphate  (cytosol)

11. ATPcytidine 5-Phosphotransferase (CYTDK1), EC 2.7.1.213, 2.7.1.48
   ATP + Cytidine → ADP + CMP + proton  (cytosol)
   Genes: GG5_RS0112820

12. cytidine kinase (GTP) (CYTDK2), EC 2.7.1.213, 2.7.1.48
   Cytidine + GTP → CMP + GDP + proton  (cytosol)
   Genes: GG5_RS0112820

13. Cytidylate Kinase (CMP) (CYTK1), EC 2.7.4.14, 2.7.4.25
   ATP + CMP ⇌ ADP + CDP  (cytosol)
   Genes: GG5_RS0109785

14. adenylate kinase (CTP) (ADK5)
   AMP + CTP ⇌ ADP + CDP  (cytosol)
   Genes: 561307.5.1582_17.peg

15. Nucleoside-Diphosphate Kinase (ATP:CDP) (NDPK3), EC 2.7.4.6
   ATP + CDP ⇌ ADP + CTP  (cytosol)
   Genes: GG5_RS0109725

16. ribonucleoside-triphosphate reductase (CTP) (RNTR3), EC 1.17.4.2
   CTP + Reduced thioredoxin → dCTP + Water + Oxidized thioredoxin  (cytosol)
   Genes: GG5_RS0104570

17. adenylate kinase (dCTP) (ADK8)
   AMP + dCTP ⇌ ADP + dCDP  (cytosol)
   Genes: 561307.5.1582_17.peg

18. Cytidylate Kinase (dCMP) (CYTK2), EC 2.7.4.13, 2.7.4.14, 2.7.4.25
   ATP + dCMP ⇌ ADP + dCDP  (cytosol)
   Genes: GG5_RS0109785

19. Nucleoside-Diphosphate Kinase (ATP:dCDP) (NDPK7), EC 2.7.4.6
   ATP + dCDP ⇌ ADP + dCTP  (cytosol)
   Genes: GG5_RS0109725

20. Ribonucleoside-Diphosphate Reductase (CDP) (RNDR3), EC 1.17.4.1
   CDP + Reduced thioredoxin → dCDP + Water + Oxidized thioredoxin  (cytosol)
   Genes: GG5_RS0110345 and GG5_RS0110340 and GG5_RS0110335

21. Deoxyuridine Kinase (ATP:Deoxyuridine) (DURIK1), EC 2.7.1.145, 2.7.1.21
   ATP + Deoxyuridine → ADP + dUMP + proton  (cytosol)
   Genes: GG5_RS0111750

22. Thymidylate Synthase (TMDS), EC 2.1.1.45
   dUMP + 5,10-Methylenetetrahydrofolate → 7,8-Dihydrofolate + dTMP  (cytosol)
   Genes: 561307.5.1277_20.peg

23. DTMP Kinase (DTMPK), EC 2.7.4.12, 2.7.4.13, 2.7.4.9
   ATP + dTMP → ADP + dTDP  (cytosol)
   Genes: GG5_RS0111490

24. adenylate kinase (dTTP) (ADK10)
   AMP + dTTP ⇌ ADP + dTDP  (cytosol)
   Genes: 561307.5.1582_17.peg

25. Nucleoside-Diphosphate Kinase (ATP:dTDP) (NDPK4), EC 2.7.4.6
   ATP + dTDP ⇌ ADP + dTTP  (cytosol)
   Genes: GG5_RS0109725

26. Deoxyuridine Phosphorylase (DURIPP), EC 2.4.2.1, 2.4.2.2, 2.4.2.3, 2.4.2.4
   Deoxyuridine + hydrogenphosphate ⇌ 2-Deoxy-D-ribose 1-phosphate + uracil  (cytosol)
   Genes: (GG5_RS0107915 or GG5_RS0111645) or GG5_RS0111660

27. Inosine hydrolase (INSH), EC 3.2.2.8
   Water + Inosine → Hypoxanthine + D-ribose  (cytosol)
   Genes: GG5_RS0103545

28. Nucleoside-Diphosphate Kinase (ATP:GDP) (NDPK1), EC 2.7.4.6
   ATP + GDP ⇌ ADP + GTP  (cytosol)
   Genes: GG5_RS0109725

29. Nucleoside-Diphosphate Kinase (ATP:UDP) (NDPK2), EC 2.7.4.6
   ATP + UDP ⇌ ADP + UTP  (cytosol)
   Genes: 561307.5.1723_16.peg

30. CTP Synthase (NH3) (CTPS1), EC 6.3.4.2
   ATP + Ammonium + UTP → ADP + CTP + 2 proton + hydrogenphosphate  (cytosol)
   Genes: GG5_RS0111710

31. UTPcytidine 5-phosphotransferase (CYTDK4), EC 2.7.1.48
   Cytidine + UTP → CMP + proton + UDP  (cytosol)
   Genes: GG5_RS0112820

32. ribonucleoside-triphosphate reductase (UTP) (RNTR4), EC 1.17.4.2
   Reduced thioredoxin + UTP → dUTP + Water + Oxidized thioredoxin  (cytosol)
   Genes: GG5_RS0104570

33. adenylate kinase (dUTP) (ADK11)
   AMP + dUTP ⇌ ADP + dUDP  (cytosol)
   Genes: 561307.5.1582_17.peg

34. Nucleoside-Diphosphate Kinase (ATP:dUDP) (NDPK6), EC 2.7.4.6
   ATP + dUDP ⇌ ADP + dUTP  (cytosol)
   Genes: GG5_RS0109725

35. Uridine triphosphate:AMP phosphotransferase (UTPATPT), EC 2.7.4.10
   AMP + UTP ⇌ ADP + UDP  (cytosol)
   Genes: 561307.5.1582_17.peg

36. 5-Nucleotidase (AMP) (NTD7), EC 3.1.3.5
   AMP + Water → Adenosine + hydrogenphosphate  (cytosol)
   Genes: GG5_RS0113640

37. Purine-Nucleoside Phosphorylase (Adenosine) (PUNP1), EC 2.4.2.1
   Adenosine + hydrogenphosphate ⇌ Adenine + alpha-D-Ribose 1-phosphate  (cytosol)
   Genes: GG5_RS0107915 or GG5_RS0111645

38. Purine-Nucleoside Phosphorylase (Xanthosine) (PUNP7), EC 2.4.2.-, 2.4.2.1
   hydrogenphosphate + xanthosine ⇌ alpha-D-Ribose 1-phosphate + Xanthine  (cytosol)
   Genes: GG5_RS0107915 or GG5_RS0111645

39. Ribonucleoside-Diphosphate Reductase (ADP) (RNDR1), EC 1.17.4.1
   ADP + Reduced thioredoxin → dADP + Water + Oxidized thioredoxin  (cytosol)
   Genes: GG5_RS0110335 and GG5_RS0110345 and GG5_RS0110340

40. adenylate kinase (dATP) (ADK7)
   AMP + dATP ⇌ ADP + dADP  (cytosol)
   Genes: 561307.5.1582_17.peg

41. guanylate kinase (GMPdATP) (GK2), EC 2.7.4.8
   dATP + GMP ⇌ dADP + GDP  (cytosol)
   Genes: GG5_RS0101260

42. Nucleoside-Diphosphate Kinase (ATP:dADP) (NDPK8), EC 2.7.4.6
   ATP + dADP ⇌ ADP + dATP  (cytosol)
   Genes: GG5_RS0109725

43. ATP:AMP Phosphotransferase Ec:2.7.4.11 (r0345)
   ATP + dAMP(2-) ⇌ ADP + dADP  (cytosol)
   Genes: GG5_RS0108895

44. Ribonucleoside-Diphosphate Reductase (GDP) (RNDR2), EC 1.17.4.1
   GDP + Reduced thioredoxin → dGDP + Water + Oxidized thioredoxin  (cytosol)
   Genes: GG5_RS0110335 and GG5_RS0110340 and GG5_RS0110345

45. adenylate kinase (dGTP) (ADK9)
   AMP + dGTP ⇌ ADP + dGDP  (cytosol)
   Genes: 561307.5.1582_17.peg

46. Deoxyguanylate Kinase (dGMP:ATP) (DGK1), EC 2.7.4.12, 2.7.4.13, 2.7.4.8
   ATP + dGMP ⇌ ADP + dGDP  (cytosol)
   Genes: GG5_RS0101260

47. Nucleoside-Diphosphate Kinase (ATP:dGDP) (NDPK5), EC 2.7.4.6
   ATP + dGDP ⇌ ADP + dGTP  (cytosol)
   Genes: GG5_RS0109725

48. Ribonucleoside-Diphosphate Reductase (UDP) (RNDR4), EC 1.17.4.1
   Reduced thioredoxin + UDP → dUDP + Water + Oxidized thioredoxin  (cytosol)
   Genes: GG5_RS0110335 and GG5_RS0110340 and GG5_RS0110345

49. ribonucleoside-triphosphate reductase (ATP) (RNTR1), EC 1.17.4.2
   ATP + Reduced thioredoxin → dATP + Water + Oxidized thioredoxin  (cytosol)
   Genes: GG5_RS0104570

50. ribonucleoside-triphosphate reductase (GTP) (RNTR2), EC 1.17.4.2
   GTP + Reduced thioredoxin → dGTP + Water + Oxidized thioredoxin  (cytosol)
   Genes: GG5_RS0104570

51. Thymidine Kinase (ATP:Thymidine) (TMDK1), EC 2.7.1.145, 2.7.1.21
   ATP + Thymidine → ADP + dTMP + proton  (cytosol)
   Genes: GG5_RS0111750

52. uridylate kinase (UMP) (URIDK1), EC 2.7.4.22
   ATP + UMP → ADP + UDP  (cytosol)

53. Adenylosuccinate Synthase (ADSS), EC 6.3.4.4
   L-aspartate + GTP + IMP → N6-(1,2-Dicarboxyethyl)-AMP + GDP + 2 proton + hydrogenphosphate  (cytosol)
   Genes: 561307.5.2424.peg

54. ITPcytidine 5-phosphotransferase (CYTDK3), EC 2.7.4.14
   Cytidine + ITP(3-) → CMP + proton + IDP(3-)  (cytosol)
   Genes: GG5_RS0109785

55. Nucleoside-Diphosphate Kinase (ATP:IDP) (NDPK9), EC 2.7.4.6
   ATP + IDP(3-) ⇌ ADP + ITP(3-)  (cytosol)
   Genes: GG5_RS0109725

56. Deoxyadenosine Kinase (DADNK), EC 2.7.1.145, 2.7.1.74, 2.7.1.76
   ATP + 2-deoxyadenosine → ADP + dAMP(2-) + proton  (cytosol)
   Genes: (GG5_RS0112275 or GG5_RS0112280) and (GG5_RS0112275 or GG5_RS0112280)

57. 5-Nucleotidase (dAMP) (NTD6), EC 3.1.3.5, 3.1.3.89
   dAMP(2-) + Water → 2-deoxyadenosine + hydrogenphosphate  (cytosol)
   Genes: GG5_RS0113640

58. Guanylate Kinase (GMP:ATP) (GK1), EC 2.7.4.8
   ATP + GMP ⇌ ADP + GDP  (cytosol)
   Genes: GG5_RS0101260

59. GMP Reductase (GMPR), EC 1.7.1.7
   GMP + 2 proton + Nicotinamide adenine dinucleotide phosphate - reduced → IMP + Nicotinamide adenine dinucleotide phosphate + Ammonium  (cytosol)
   Genes: 561307.5.937.peg

60. IMP Dehydrogenase (IMPD), EC 1.1.1.205
   Water + IMP + Nicotinamide adenine dinucleotide → proton + Nicotinamide adenine dinucleotide - reduced + Xanthosine 5-phosphate  (cytosol)
   Genes: 561307.5.1098_19.peg

61. GMP Synthase (GMPS2), EC 6.3.5.2
   ATP + L-glutamine + Water + Xanthosine 5-phosphate → AMP + L-glutamate + GMP + 2 proton + Diphosphate  (cytosol)
   Genes: 561307.5.1097_17.peg

62. 5-Nucleotidase (GMP) (NTD9), EC 3.1.3.5
   GMP + Water → Guanosine + hydrogenphosphate  (cytosol)
   Genes: GG5_RS0113640

63. Guanosine ribohydrolase (GNNUC), EC 3.2.2.1
   Guanosine + Water → Guanine + D-ribose  (cytosol)
   Genes: GG5_RS0103545

64. 5-Nucleotidase (XMP) (NTD10), EC 3.1.3.5
   Water + Xanthosine 5-phosphate → hydrogenphosphate + xanthosine  (cytosol)
   Genes: GG5_RS0113640

65. Xanthosine hydrolase (XTSNH), EC 3.2.2.8
   Water + xanthosine → D-ribose + Xanthine  (cytosol)
   Genes: GG5_RS0103545

66. 5-Nucleotidase (dGMP) (NTD8), EC 3.1.3.5, 3.1.3.89
   dGMP + Water → Deoxyguanosine + hydrogenphosphate  (cytosol)
   Genes: GG5_RS0113640

67. ATP:Deoxyguanosine 5-Phosphotransferase (r0456), EC 2.7.1.113
   ATP + Deoxyguanosine → ADP + dGMP + proton  (cytosol)
   Genes: (GG5_RS0112275 or GG5_RS0112280) and (GG5_RS0112275 or GG5_RS0112280)